SRR9222136.asm1 (Gibbons-Lab/2021_microbiome_course_data), a genome-scale metabolic model of an organism or community that the file does not name: subsystems with one or two reactions
The model file names no subsystems; reactions are grouped by the subsystem or pathway that their identifiers have in BiGG, VMH, KEGG or MetaCyc, so a group may be only a fragment of its pathway.

1 2 Propanediol Catabolism
1. R Propane 1 2 diol dehydratase (12PPDRDH)
   (R)-Propane-1,2-diol → H2O + Propanal  (cytosol)

Alternate Carbon
1. 1,3-propanediol dehydrogenase (13PPDH2_1)
   H+ + L-Lactaldehyde + NADPH ⇌ 1,3-Propanediol + NADP+  (cytosol)
   Genes: k141_73_590

Glycolysis
1. Dehydrogluconokinase (2DHGLCK), EC 2.7.1.13
   2-Dehydro-D-gluconate + ATP + 2 H+ → 6-Phospho-2-dehydro-D-gluconate + ADP  (cytosol)
   Genes: k141_13_63
2. Phosphogluconate 2 dehydrogenase (PGLCNDH), EC 1.1.1.43
   6-Phospho-2-dehydro-D-gluconate + NADPH ⇌ 6-Phospho-D-gluconate + 2 H+ + NADP+  (cytosol)
   Genes: k141_78_23

Pantothenate and CoA biosynthesis
1. 2-dehydropantoate formaldehyde-lyase (3-methyl-2-oxobutanoate-forming) (2DHPFALDL), EC 2.1.2.11, 4.1.2.12
   2-Dehydropantoate ⇌ 3-Methyl-2-oxobutanoate + Formaldehyde  (cytosol)
   Genes: k141_73_484
2. Pantoate---beta-alanine ligase (PBAL), EC 6.3.2.1
   Beta-Alanine + ATP + (R)-Pantoate → AMP + H+ + (R)-Pantothenate + Diphosphate  (cytosol)
   Genes: k141_19_76

Ubiquinone and other terpenoid-quinone biosynthesis
1. 2 succinyl 6 hydroxy 2 4 cyclohexadiene 1 carboxylate synthase (2S6HCCi), EC 2.2.1.9, 2.5.1.64, 4.1.1.71, 4.1.3.-, 4.2.99.20
   2-Oxoglutarate + H+ + Isochorismate ⇌ 2-Succinyl-6-hydroxy-2,4-cyclohexadiene-1-carboxylate + CO2 + Pyruvate  (cytosol)
   Genes: k141_73_211
2. R05611 (OPP)
   All-trans-Heptaprenyl diphosphate + Isopentenyl diphosphate → All-trans-Octaprenyl diphosphate + Diphosphate  (cytosol)
   Genes: k141_78_36

Benzoate degradation
1. 3-oxoadipyl-CoA thiolase (3OXCOAT), EC 2.3.1.16, 2.3.1.174
   CoA + 3-Oxoadipyl-CoA → Acetyl-CoA + Succinyl-CoA  (cytosol)

Urea cycle and metabolism of amino groups
1. 4-Aminobutyraldehyde:NAD+ oxidoreductase (4ABUTD), EC 1.2.1.3
   4-Aminobutanal + H2O + NADP+ ⇌ 4-Aminobutanoate + 2 H+ + NADPH  (cytosol)
   Genes: k141_60_94 or k141_77_190

Cofactor and Prosthetic Group Biosynthesis, Thiamine Metabolism
1. 4 hydroxy benzyl alcohol dehydrogenase (4HBADH)
   4-Hydroxy-benzyl alcohol + NAD+ ⇌ 4-Hydroxybenzaldehyde + H+ + NADH  (cytosol)

PHB byosynthesis
1. Acetoacetyl CoA reductase (AACOAR_syn), EC 1.1.1.36
   Acetoacetyl-CoA + H+ + NADPH ⇌ (R)-3-Hydroxybutyryl-CoA + NADP+  (cytosol)
   Genes: k141_13_75

Pentose and glucuronate interconversions
1. Alpha-N-arabinofuranosidase (ABFA)
   Alpha-L-Arabinan (3 subunits) + 2 H2O → 3 L-Arabinose  (extracellular space)
   Genes: k141_13_148

Glycolysis/Gluconeogensis/Butanoate metabolism
1. Acetolactate synthase (step 1) (ACLSa)
   H+ + Pyruvate + Thiamine diphosphate → 2-(alpha-Hydroxyethyl)thiamine diphosphate + CO2  (cytosol)

Alternate Carbon, Butanediol Metabolism
1. Acetoin dehydrogenase (ACTD2)
   R Acetoin + CoA + NAD+ → Acetaldehyde + Acetyl-CoA + H+ + NADH  (cytosol)
   Genes: k141_70_4 and k141_78_105

Pyruvate Met
1. Acylphosphatase (2) (ACYP_2), EC 3.6.1.7
   Acetyl phosphate + H2O → Acetate + H+ + Phosphate  (cytosol)
   Genes: k141_46_12

Vitamins & Cofactor Biosynthesis
1. MNXR85327 (ADOCBIAH), EC 3.5.1.90
   Adenosyl cobinamide + H2O ⇌ Adenosyl-cobyric acid + 1-Aminopropan-2-ol  (cytosol)
   Genes: k141_73_392

aminophosphonate metabolism
1. 2 aminoethylphosphonate pyruvate transaminase (AEPPYRTA), EC 2.6.1.37
   2-Aminoethylphosphonate + Pyruvate → Phosphonoacetaldehyde + L-Alanine + H+  (cytosol)
   Genes: k141_77_265
2. Phosphonoacetaldehyde hydrolase (PALDH), EC 3.11.1.1
   Phosphonoacetaldehyde + H2O → Acetaldehyde + Phosphate  (cytosol)
   Genes: k141_77_265 or k141_77_266

Phosphonate and phosphinate metabolism
1. 2 aminoethylphosphonate pyruvate transaminase (AEPTA)
   2-Aminoethylphosphonate + Pyruvate ⇌ L-Alanine + Phosphonoacetaldehyde + H+  (cytosol)
   Genes: k141_77_265
2. Phosphonoacetaldehyde hydrolase (PALDP)
   H2O + Phosphonoacetaldehyde → Acetaldehyde + Phosphate  (cytosol)
   Genes: k141_77_266

Thiamine metabolism
1. 4 amino 5 hydroxymethyl 2 methylpyrimidine synthetase (AHMMPS)
   5-amino-1-(5-phospho-D-ribosyl)imidazole + 2 H+ → 4-Amino-5-hydroxymethyl-2-methylpyrimidine + Glycolaldehyde + Phosphate  (cytosol)
   Genes: k141_73_286

Coenzymes and prosthetic groups
1. 4 amino 5 hydroxymethyl 2 methylpyrimidine synthetase (AHMMPS_1)
   5-amino-1-(5-phospho-D-ribosyl)imidazole + H2O → 4-Amino-5-hydroxymethyl-2-methylpyrimidine + Glycolaldehyde + 0.5 O2 + Phosphate  (cytosol)
   Genes: k141_73_286
2. Biotin synthase (BTS_1), EC 2.8.1.6
   Dethiobiotin + 2 Sulfur → Biotin + Hydrogen sulfide  (cytosol)
   Genes: k141_71_71

Amino acid metabolism: Cysteine and Methionine metabolism
1. O-aceytlhomoserine thiol lyase (AHSERL2_1)
   O Acetyl L homoserine + Hydrogen sulfide → Acetate + L-Homocysteine + H+  (cytosol)
   Genes: k141_44_226 or k141_65_29

Purine metabolism (De novo)
1. Phosphoribosylaminoimidazole carboxylase  ATP dependent (AIRC1)
   5-amino-1-(5-phospho-D-ribosyl)imidazole + ATP + CO2 + H2O → 5-amino-1-(5-phospho-D-ribosyl)imidazole-4-carboxylate + ADP + 2 H+ + Phosphate  (cytosol)
   Genes: k141_22_5
2. Phosphoribosylamine---glycine ligase (PPRGL), EC 6.3.4.13
   ATP + Glycine + 5-Phospho-beta-D-ribosylamine ⇌ ADP + N1-(5-Phospho-D-ribosyl)glycinamide + H+ + Phosphate  (cytosol)
   Genes: k141_78_152

IMP Biosynthesis
1. Phosphoribosylaminoimidazole carboxylase (AIRCr), EC 4.1.1.21
   5-amino-1-(5-phospho-D-ribosyl)imidazole + CO2 ⇌ 5-amino-1-(5-phospho-D-ribosyl)imidazole-4-carboxylate + H+  (cytosol)
   Genes: k141_22_5

Tryptophan metabolism
1. Aldehyde dehydrogenase (indole-3-acetaldehyde, NAD) (ALDD20x), EC 1.2.1.3
   H2O + Indole 3 acetaldehyde + NAD+ → 2 H+ + Indole 3 acetate + NADH  (cytosol)
   Genes: k141_77_190
2. Tryptophan transaminase (TRPTA), EC 2.6.1.27
   2-Oxoglutarate + L-Tryptophan ⇌ L-Glutamate + Indolepyruvate  (cytosol)
   Genes: k141_59_97 or k141_73_378 or k141_80_51

Ubiquinone Biosynthesis
1. S-adenosylmethione:2-demthylmenaquinone methyltransferase (menaquinone 8) (AMMQT8)
   2-Demethylmenaquinone 8 + S-Adenosyl-L-methionine + H+ → S-Adenosyl-L-homocysteine + Menaquinol 8  (cytosol)
   Genes: k141_71_144

beta-Alanine metabolism
1. B alanine pyruvate aminotransferase (APATr), EC 2.6.1.18
   Beta-Alanine + Pyruvate ⇌ L-Alanine + Malonate semialdehyde  (cytosol)
   Genes: k141_71_72

Urea cycle/amino group metabolism
1. Arginase (ARGN), EC 3.5.3.1
   L-Arginine + H2O → Ornithine + Urea  (cytosol)
   Genes: k141_34_42

ARG transport
1. Arginine/ornithine antiporter (ARGORNt7)
   L-Arginine [extracellular space] + Ornithine [cytosol] ⇌ L-Arginine [cytosol] + Ornithine [extracellular space]
   Genes: k141_73_266

Alanine, aspartate and glutamate metabolism
1. Aspartate 4-decarboxylase (ASP4DC), EC 4.1.1.12
   L-Aspartate + H+ → L-Alanine + CO2  (cytosol)
   Genes: k141_73_273

Cell Envelope Biosynthesis, Cellulose Metabolism
1. Beta glucosidase  periplasmic (BGLApp)
   Cellobiose + H2O → 2 D-Glucose  (periplasm)
   Genes: k141_78_120

Alternate Carbon and Nitrogen source, Nucleotide Metabolism
1. Beta ureidopropionase (BUP)
   3-Ureidoisobutyrate + H2O + 2 H+ → L-3-Amino-isobutanoate + CO2 + Ammonium  (cytosol)

ROS Detoxification
1. Catalase (CAT), EC 1.11.1.21, 1.11.1.6
   2 Hydrogen peroxide → 2 H2O + O2  (cytosol)
   Genes: k141_32_44
2. Superoxide dismutase (SPODM), EC 1.15.1.1
   2 H+ + 2 Superoxide anion → Hydrogen peroxide + O2  (cytosol)
   Genes: k141_73_144

Alternate Carbon and Nitrogen source, Ectoine Metabolism
1. DABA aminotransferase (DABAAT2)
   L-2,4-Diaminobutanoate + 2-Oxoglutarate + H+ ⇌ L-Aspartate 4-semialdehyde + L-Glutamate  (cytosol)
   Genes: k141_71_72

One carbon pool by folate
1. Dihydrofolate reductase (NAD+) (DHFR2i), EC 1.5.1.3
   7,8-Dihydrofolate + H+ + NADH → NAD+ + 5,6,7,8-Tetrahydrofolate  (cytosol)
   Genes: k141_44_244
2. Glycine cleavage complex (GCCb), EC 2.1.2.10
   S Aminomethyldihydrolipoylprotein CH6NS2X + 5,6,7,8-Tetrahydrofolate → Dihydrolipolprotein H2S2X + 5,10-Methylenetetrahydrofolate + Ammonium  (cytosol)
   Genes: k141_19_188 or (k141_19_188 and k141_22_4)

Pyrimidine Biosynthesis
1. Dihydoorotic acid dehydrogenase (DHORD_NAD), EC 1.3.1.14
   NADH + Orotate + H+ → (S)-Dihydroorotate + NAD+  (cytosol)
   Genes: k141_73_236

Alternate Carbon, Ascorbate and Aldarate Metabolism
1. 2 5 diketo D gluconate reductase (DKGLCNR3)
   2,5-diketo-D-gluconate + H+ + NADPH → 2-Dehydro-D-gluconate + NADP+  (cytosol)
   Genes: k141_73_159

Methionine Salvage
1. Enolase-phosphatase E1 (ENOPH), EC 3.1.3.77
   2,3-diketo-5-methylthio-1-phosphopentane + H2O → 1,2-Dihydroxy-5-(methylthio)pent-1-en-3-one + Phosphate  (cytosol)

Methane metabolism
1. Formate dehydrogenase (FDH), EC 1.2.1.2
   Formate + NAD+ → CO2 + NADH  (cytosol)
   Genes: k141_60_94 or k141_77_190 or (k141_73_301 and k141_73_302)

Phosphate and sulfur
1. FmnRD dependent monooxygenase  methanesulfonate (FDMO_1)
   Flavin mononucleotide reduced C17H21N4O9P + Methanesulfonate + O2 → Formaldehyde + FMN C17H19N4O9P + H2O + H+ + Sulfite  (cytosol)

Photosynthesis
1. Ferredoxin---NADP+ reductase (FNOR), EC 1.18.1.2
   2 Reduced ferredoxin + H+ + NADP+ ⇌ 2 Oxidized ferredoxin + NADPH  (cytosol)
   Genes: k141_70_5

Oxidoreduction of electron transfer metabolites
1. FNRR3
   Oxidized ferredoxin + Hydrogen → Reduced ferredoxin + 2 H+  (cytosol)
   Genes: k141_21_23 or k141_73_301
2. NADH dehydrogenase (ubiquinone-8 & 3.5 protons) (NADH6), EC 1.6.5.3
   4.5 H+ [cytosol] + NADH [cytosol] + Ubiquinone-8 [cytosol] → 3.5 H+ [extracellular space] + NAD+ [cytosol] + Ubiquinol-8 [cytosol]
   Genes: k141_73_300 and k141_73_301 and k141_73_302

Cholesterol metabolism
1. Farnesyltranstransferase (FRTT), EC 2.5.1.29
   Farnesyl diphosphate + Isopentenyl diphosphate → Geranylgeranyl diphosphate + Diphosphate  (cytosol)
   Genes: k141_44_257 or k141_44_288 or k141_78_36

Lysine degradation
1. GCDH
   Glutaryl-CoA mitochondria ⇌ Crotonoyl-CoA + CO2 + H+  (cytosol)

Lysine metabolism
1. 2 Oxoadipatelipoamde 2 oxidoreductase decarboxylating and acceptor succinylating (OXOADLR), EC 1.2.4.2
   2 Oxoadipate + H+ + Lipoamide → S-Glutaryldihydrolipoamide + CO2  (cytosol)
   Genes: k141_70_3
2. Glutaryl CoAdihydrolipoamide S succinyltransferase (GLCOASYNT), EC 2.3.1.61
   S-Glutaryldihydrolipoamide + CoA ⇌ Dihydrolipoamide + Glutaryl-CoA mitochondria  (cytosol)
   Genes: k141_70_3

Glucan Metabolism
1. Glucan hydrolysis by beta-1,4- and beta-1,3 glucosidase (GLS)
   Beta-1,3/1,4-glucan (Barley, n=4, Glc beta1->3,4 Glc) + 3 H2O → 4 D-Glucose  (cytosol)
   Genes: k141_77_13 or k141_78_113 or k141_78_121
2. Glucan hydrolysis by beta-1,4- and beta-1,3 glucosidase (GLS2)
   Beta-1,3/1,4-glucan (Barley, n=6, Glc beta1->3,4 Glc) + 5 H2O → 6 D-Glucose  (cytosol)
   Genes: k141_77_13 or k141_78_113 or k141_78_121

Photorespiration/Glyoxylate Degredation
1. Gylcine dehydrogenase (deamidating) (GLYDHDA)
   Glyoxylate + H+ + NADH + Ammonium → Glycine + H2O + NAD+  (cytosol)
   Genes: k141_49_63

Calvin cycle/Pentose phosphate pathway
1. Glyoxalase I; Ni-dependent (GLYOX_1), EC 4.4.1.5
   (R)-S-Lactoylglutathione ⇌ Reduced glutathione + Methylglyoxal  (cytosol)
   Genes: k141_73_32

Glutathione metabolism
1. Glutathione peridoxase (GTHPi), EC 1.11.1.9
   2 Reduced glutathione + Hydrogen peroxide → Oxidized glutathione + 2 H2O  (cytosol)
   Genes: k141_21_111

Hydrogen production
1. Bidirectional [NiFe] Hydrogenase (H2ASE_syn), EC 1.12.1.3, 1.12.1.5
   H+ + NADPH ⇌ Hydrogen + NADP+  (cytosol)
   Genes: k141_46_17 and k141_73_300 and k141_73_302

Nitrite metabolism
1. Hydroxylamine reductase (HAMR), EC 1.7.1.10, 1.7.99.1
   2 H+ + Hydroxylamine + NADH ⇌ H2O + NAD+ + Ammonium  (cytosol)
   Genes: k141_36_75
2. NTRARz
   Nitrate + Reduced thioredoxin → H2O + Nitrite + Oxidized thioredoxin  (cytosol)
   Genes: k141_21_111

Teichoic acid biosynthesis
1. Trans-hexaprenyltranstransferase (HEXTT), EC 2.5.1.-
   All trans Hexaprenyl diphosphate + Isopentenyl diphosphate → All-trans-Heptaprenyl diphosphate + Diphosphate  (cytosol)
   Genes: k141_78_36

Sulfite metabolism
1. 3-Mercaptopyruvate:Cyanide Sulfurtransferase (HMR_6515)
   Mercaptopyruvate + Sulfite → Pyruvate + Thiosulfate  (cytosol)

Citrate cycle (TCA cycle)
1. Isocitrate dehydrogenase (NAD) (ICDHx), EC 1.1.1.286, 1.1.1.41
   Isocitrate + NAD+ ⇌ 2-Oxoglutarate + CO2 + NADH  (cytosol)
   Genes: k141_73_270

Fatty acid elongation
1. B-ketoacyl synthetase (palmitate, n-C16:0) (KAS8), EC 2.3.1.41, 2.3.1.85
   Acetyl-CoA + 20 H+ + 7 Malonyl CoA + 14 NADPH → 7 CO2 + 8 CoA + 6 H2O + Hexadecanoate (n-C16:0) + 14 NADP+  (cytosol)
   Genes: (k141_31_88 and k141_77_4) or (k141_13_75 and k141_31_88 and k141_32_66) or (k141_13_75 and k141_19_53 and k141_31_88 and k141_32_66 and k141_77_4)

Laminarine Metabolism
1. Laminaribiase (LMN2)
   H2O + Laminaribiose → 2 D-Glucose  (cytosol)
   Genes: k141_77_13 or k141_78_121

Membrane Metabolism
1. MCBTS3
   ATP + (R)-3-Hydroxybutanoate + 2 L-Lysine + 2 NADP+ + 3.5 O2 + Octanoyl-CoA (n-C8:0CoA) + Salicylate + L-Serine → ADP + Carboxymycobactin T (R=8 carbon, final carbon is carboxyl group) + CO2 + CoA + 5 H2O + 2 H+ + 2 NADPH + Phosphate  (cytosol)
   Genes: k141_32_66

Cofactor and Prosthetic Group Biosynthesis, Terpenoid backbone biosynthesis
1. 2-C-methyl-D-erythritol 4-phosphate cytidylyltransferase (MEPCT_1)
   2-C-methyl-D-erythritol 4-phosphate + CTP + H+ → 4-(cytidine 5'-diphospho)-2-C-methyl-D-erythritol + Diphosphate  (cytosol)
   Genes: k141_34_79 or k141_52_7

Cell Wall/Membrane/Envelope Metabolism
1. Myo-inositol 1-phosphatase (MI1PP_1)
   H2O + 1D-myo-Inositol 1-phosphate → Myo-Inositol + Phosphate  (cytosol)
   Genes: k141_34_37
2. UDP-N-acetylglucosamine 1-carboxyvinyltransferase (UAGCVT_1)
   Phosphoenolpyruvate + UDP-N-acetyl-D-glucosamine → Phosphate + UDP-N-acetyl-3-O-(1-carboxyvinyl)-D-glucosamine  (cytosol)
   Genes: k141_49_69

Cofactor biosynthesis: Folate biosynthesis
1. 5, 10 methylenetetrahydrofolate reductase NADPH (MTHFR3_1), EC 1.5.1.20
   2 H+ + 5,10-Methylenetetrahydrofolate + NADPH → 5-Methyltetrahydrofolate + NADP+  (cytosol)
   Genes: k141_32_83

Other
1. Ammomnium proton dissociation (NH3c)
   H+ + Ammonia ⇌ Ammonium  (cytosol)
   Genes: none (spontaneous)

Biomass and maintenance functions
1. Nucleoside-triphosphatase (ATP) (NTP1), EC 3.6.1.15, 3.6.1.3, 3.6.1.5, 3.6.1.8, 3.6.3.1, 3.6.3.10, 3.6.3.11, 3.6.3.12, 3.6.3.14, 3.6.3.15, 3.6.3.16, 3.6.3.17, 3.6.3.18, 3.6.3.19, 3.6.3.2, 3.6.3.20, 3.6.3.21, 3.6.3.22, 3.6.3.23, 3.6.3.24, 3.6.3.25, 3.6.3.26, 3.6.3.27, 3.6.3.28, 3.6.3.29, 3.6.3.3, 3.6.3.30, 3.6.3.31, 3.6.3.32, 3.6.3.33, 3.6.3.34, 3.6.3.35, 3.6.3.36, 3.6.3.37, 3.6.3.38, 3.6.3.39, 3.6.3.4, 3.6.3.40, 3.6.3.41, 3.6.3.42, 3.6.3.43, 3.6.3.44, 3.6.3.46, 3.6.3.47, 3.6.3.48, 3.6.3.49, 3.6.3.5, 3.6.3.50, 3.6.3.51, 3.6.3.52, 3.6.3.53, 3.6.3.54, 3.6.3.6, 3.6.3.7, 3.6.3.8, 3.6.3.9, 3.6.4.1, 3.6.4.10, 3.6.4.11, 3.6.4.12, 3.6.4.13, 3.6.4.2, 3.6.4.3, 3.6.4.4, 3.6.4.5, 3.6.4.6, 3.6.4.7, 3.6.4.8, 3.6.4.9
   ATP + H2O → ADP + H+ + Phosphate  (cytosol)
   Genes: k141_59_220 or k141_71_154
2. ATP maintenance requirement (ATPM), EC 3.6.1.15, 3.6.1.3, 3.6.1.5
   ATP + H2O → ADP + H+ + Phosphate  (cytosol)

Porphyrin and chlorophyll metabolism
1. PC2DHG
   Dihydrosirohydrochlorin + NADP+ → H+ + NADPH + Sirohydrochlorin  (cytosol)
   Genes: k141_73_280

Gluconeogenesis
1. Pyruvate dehydrogenase (lipoamide) (PDHa), EC 1.2.4.1
   H+ + Lipoamide + Pyruvate → S-Acetyldihydrolipoamide + CO2  (cytosol)
   Genes: k141_70_3 or (k141_70_3 and k141_70_42)
2. Pyruvate dehydrogenase (dihydrolipoamide) reversible (PDHbr), EC 2.3.1.12, 2.3.1.168
   S-Acetyldihydrolipoamide + CoA ⇌ Acetyl-CoA + Dihydrolipoamide  (cytosol)
   Genes: k141_70_3

Phenylalanine metabolism
1. Phenethylamine oxidase (PEAMNO), EC 1.4.3.21, 1.4.3.22, 1.4.3.4, 1.4.3.6
   H2O + O2 + Phenethylamine → Hydrogen peroxide + Ammonium + Phenylacetaldehyde  (cytosol)

Inorganic polyphosphates metabolism
1. Polyphosphate utilization  GDP dependent (PPK50_B)
   47 GDP + Polyphosphate 50 → 47 GTP + Inorganic triphosphate  (cytosol)
   Genes: k141_77_209
2. Polyphosphate kinase  PolyP synthesis (PPK50r)
   47 ATP + Inorganic triphosphate ⇌ 47 ADP + Polyphosphate 50  (cytosol)
   Genes: k141_77_209

CoA Biosynthesis
1. 4'-Phosphopantothenate:L-cysteine ligase (PPNCL3), EC 6.3.2.5
   D-4'-Phosphopantothenate + ATP + L-Cysteine → N-((R)-4-Phosphopantothenoyl)-L-cysteine + AMP + H+ + Diphosphate  (cytosol)
   Genes: k141_73_589

Translation
1. Pseudouridylate synthase (PSUDS)
   Alpha-D-Ribose 5-phosphate + Uracil → H2O + Pseudouridine 5 phosphate  (cytosol)
   Genes: k141_34_53 or k141_44_200

Pyridoxine Metabolism
1. Pyridoxal oxidase (PYDXO), EC 1.4.3.5
   2 Hydrogen peroxide + Pyridoxamine → 2 H2O + Ammonium + 0.5 O2 + Pyridoxal  (cytosol)
   Genes: k141_60_103

Raffinose Metabolism
1. Raffinose hydrolyzing enzyme (RAFH), EC 3.2.1.26
   H2O + Raffinose → D-Fructose + Melibiose  (cytosol)
   Genes: k141_59_224

Glycogen and sucrose metabolism
1. Sucrose phosphate synthase (SPS), EC 2.4.1.14
   D-Fructose 6-phosphate + UDPglucose → H+ + Sucrose 6-phosphate + UDP  (cytosol)
   Genes: k141_80_85

FUM transport
1. Succinate:fumarate antiporter (SUCFUMt)
   Fumarate [extracellular space] + Succinate [cytosol] ⇌ Fumarate [cytosol] + Succinate [extracellular space]
   Genes: k141_71_133

Aminosugar metabolism
1. UDP-N-acetyl-D-glucosamine 2-epimerase (Hydrolysis) (UAG2EMA), EC 3.2.1.183, 5.1.3.14, 5.1.3.7
   H2O + UDP-N-acetyl-D-glucosamine ⇌ N-Acetyl-D-mannosamine + H+ + UDP  (cytosol)
   Genes: k141_13_161 or k141_44_161 or k141_44_80 or k141_73_295
2. UDP-N-acetylglucosamine 4-epimerase (UAG4Ei), EC 5.1.3.2, 5.1.3.7
   UDP-N-acetyl-D-glucosamine ⇌ UDP-N-acetyl-D-galactosamine  (cytosol)
   Genes: k141_44_155 or k141_49_37 or k141_73_295 or k141_8_16

Channel-type facilitator
1. Cation Diffusion Facilitator (Cdf) Tcdb:2.A.4.2.3 (r2465_1)
   Zinc [extracellular space] → Zinc [cytosol]
   Genes: k141_44_143 or k141_70_20 or k141_73_218 or k141_80_43